One subsystem of BiGGr 1412834_4, a genome-scale metabolic model of Escherichia coli FAP1 (genome 1412834.4): 246 reactions and 25 genes (part 1 of 2).
The model file names no subsystems; reactions are grouped by the subsystem or pathway that their identifiers have in BiGG, VMH, KEGG or MetaCyc, so a group may be only a fragment of its pathway.

1. Glycerophosphodiester phosphodiesterase (Glycerophosphocholine), EC 3.1.4.2, 3.1.4.46
   choline alfoscerate + water -> choline + sn-glycerol 3-phosphate(2-) + hydron  (cytosol)
   Genes: CKAPEBPO_04036

2. Phosphatidylglycerol synthase (n-C18:0)
   CDP-1,2-dioctadecanoylglycerol + sn-glycerol 3-phosphate(2-) -> Phosphatidylglycerophosphate (dioctadecanoyl, n-C18:0) + cytidine 5'-monophosphate(2-) + hydron  (cytosol)
   Genes: CKAPEBPO_02433

3. Phosphatidylglycerol phosphate phosphatase (n-C18:0)
   Phosphatidylglycerophosphate (dioctadecanoyl, n-C18:0) + water -> Phosphatidylglycerol (dioctadecanoyl, n-C18:0) + hydrogenphosphate  (cytosol)
   Genes: CKAPEBPO_00903 or CKAPEBPO_01787

4. Lysophospholipase L2 (acyltransferase, 2-acyl-glycerophosphoglycerol, n-C18:0)
   2-Acyl-sn-glycero-3-phosphoglycerol (n-C18:0) + Phosphatidylglycerol (dioctadecanoyl, n-C18:0) -> Acyl phosphatidylglycerol (n-C18:0) + sn-glycero-3-phosphoglycerol(1-)  (cytosol)
   Genes: CKAPEBPO_04442

5. Glycerophosphodiester phosphodiesterase (Glycerophosphoglycerol), EC 3.1.4.46
   sn-glycero-3-phosphoglycerol(1-) + water -> sn-glycerol 3-phosphate(2-) + glycerol + hydron  (cytosol)
   Genes: CKAPEBPO_04036

6. Glycerol-3-phosphate acyltransferase (C14:1)
   Cis-tetradec-7-enoyl-[acyl-carrier protein] (n-C14:1) + sn-glycerol 3-phosphate(2-) -> 1-tetradec-7-enoyl-sn-glycerol 3-phosphate + Acyl carrier protein  (cytosol)
   Genes: CKAPEBPO_01619 and CKAPEBPO_00084

7. 1-tetradec-7-enoyl-sn-glycerol 3-phosphate O-acyltransferase (n-C14:1)
   1-tetradec-7-enoyl-sn-glycerol 3-phosphate + Cis-tetradec-7-enoyl-[acyl-carrier protein] (n-C14:1) -> Acyl carrier protein + 1,2-ditetradec-7-enoyl-sn-glycerol 3-phosphate  (cytosol)
   Genes: CKAPEBPO_03633

8. CDP-diacylglycerol synthetase (n-C14:1)
   1,2-ditetradec-7-enoyl-sn-glycerol 3-phosphate + CTP(4-) + hydron -> CDP-1,2-ditetradec-7-enoylglycerol + diphosphate(3-)  (cytosol)
   Genes: CKAPEBPO_00687

9. CDP-Diacylglycerol pyrophostatase (n-C14:1)
   CDP-1,2-ditetradec-7-enoylglycerol + water -> 1,2-ditetradec-7-enoyl-sn-glycerol 3-phosphate + cytidine 5'-monophosphate(2-) + 2 hydron  (cytosol)
   Genes: CKAPEBPO_04587

10. Phosphatidate phosphatase (n-C14:1)
   1,2-ditetradec-7-enoyl-sn-glycerol 3-phosphate + water -> 1,2-di-(7Z-tetradecenoyl)-sn-glycerol + hydrogenphosphate  (cytosol)
   Genes: CKAPEBPO_01787

11. Diacylglycerol kinase (n-C14:1)
   1,2-di-(7Z-tetradecenoyl)-sn-glycerol + ATP(4-) -> 1,2-ditetradec-7-enoyl-sn-glycerol 3-phosphate + ADP(3-) + hydron  (cytosol)
   Genes: CKAPEBPO_00085

12. CDP-diacylglycerol synthetase (n-C16:0), EC 2.7.7.41
   CTP(4-) + hydron + 1,2-dihexadecanoyl-sn-glycerol-3-phosphate(2-) -> CDP-dipalmitoyl-sn-glycerol(2-) + diphosphate(3-)  (cytosol)
   Genes: CKAPEBPO_00687

13. CDP-Diacylglycerol pyrophostatase (n-C16:0), EC 3.6.1.26
   CDP-dipalmitoyl-sn-glycerol(2-) + water -> cytidine 5'-monophosphate(2-) + 2 hydron + 1,2-dihexadecanoyl-sn-glycerol-3-phosphate(2-)  (cytosol)
   Genes: CKAPEBPO_04587

14. CDP-diacylglycerol synthetase (n-C16:1)
   1,2-dihexadec-9-enoyl-sn-glycerol 3-phosphate + CTP(4-) + hydron -> CDP-1,2-dihexadec-9-enoylglycerol + diphosphate(3-)  (cytosol)
   Genes: CKAPEBPO_00687

15. CDP-Diacylglycerol pyrophostatase (n-C16:1)
   CDP-1,2-dihexadec-9-enoylglycerol + water -> 1,2-dihexadec-9-enoyl-sn-glycerol 3-phosphate + cytidine 5'-monophosphate(2-) + 2 hydron  (cytosol)
   Genes: CKAPEBPO_04587

16. Phosphatidate phosphatase (n-C16:1)
   1,2-dihexadec-9-enoyl-sn-glycerol 3-phosphate + water -> 1,2-di-palmitoleoyl-2-sn-glycerol + hydrogenphosphate  (cytosol)
   Genes: CKAPEBPO_01787

17. Diacylglycerol kinase (n-C16:1)
   1,2-di-palmitoleoyl-2-sn-glycerol + ATP(4-) -> 1,2-dihexadec-9-enoyl-sn-glycerol 3-phosphate + ADP(3-) + hydron  (cytosol)
   Genes: CKAPEBPO_00085

18. CDP-diacylglycerol synthetase (n-C18:1)
   1,2-dioctadec-11-enoyl-sn-glycerol 3-phosphate + CTP(4-) + hydron -> CDP-1,2-dioctadec-11-enoylglycerol + diphosphate(3-)  (cytosol)
   Genes: CKAPEBPO_00687

19. CDP-Diacylglycerol pyrophostatase (n-C18:1)
   CDP-1,2-dioctadec-11-enoylglycerol + water -> 1,2-dioctadec-11-enoyl-sn-glycerol 3-phosphate + cytidine 5'-monophosphate(2-) + 2 hydron  (cytosol)
   Genes: CKAPEBPO_04587

20. Phosphatidate phosphatase (n-C18:1)
   1,2-dioctadec-11-enoyl-sn-glycerol 3-phosphate + water -> 1,2-di-[(11Z)-octadecenoyl]glycerol + hydrogenphosphate  (cytosol)
   Genes: CKAPEBPO_01787

21. Diacylglycerol kinase (n-C18:1)
   1,2-di-[(11Z)-octadecenoyl]glycerol + ATP(4-) -> 1,2-dioctadec-11-enoyl-sn-glycerol 3-phosphate + ADP(3-) + hydron  (cytosol)
   Genes: CKAPEBPO_00085

22. CDP-diacylglycerol synthetase (n-C14:0)
   CTP(4-) + hydron + 1,2-dimyrsitoylphosphatidate(2-) -> CDP-1,2-ditetradecanoylglycerol + diphosphate(3-)  (cytosol)
   Genes: CKAPEBPO_00687

23. Phosphatidylserine syntase (n-C14:0)
   CDP-1,2-ditetradecanoylglycerol + L-serine -> Phosphatidylserine (ditetradecanoyl, n-C14:0) + cytidine 5'-monophosphate(2-) + hydron  (cytosol)
   Genes: CKAPEBPO_03097

24. Phosphatidylserine decarboxylase (n-C14:0)
   Phosphatidylserine (ditetradecanoyl, n-C14:0) + hydron -> Phosphatidylethanolamine (ditetradecanoyl, n-C14:0) + carbon dioxide  (cytosol)
   Genes: CKAPEBPO_00203

25. CDP-diacylglycerol synthetase (n-C18:0)
   1,2-dioctadecanoyl-sn-glycerol 3-phosphate + CTP(4-) + hydron -> CDP-1,2-dioctadecanoylglycerol + diphosphate(3-)  (cytosol)
   Genes: CKAPEBPO_00687

26. Phosphatidylserine syntase (n-C18:0)
   CDP-1,2-dioctadecanoylglycerol + L-serine -> Phosphatidylserine (dioctadecanoyl, n-C18:0) + cytidine 5'-monophosphate(2-) + hydron  (cytosol)
   Genes: CKAPEBPO_03097

27. Phosphatidylserine decarboxylase (n-C18:0)
   Phosphatidylserine (dioctadecanoyl, n-C18:0) + hydron -> carbon dioxide + 1,2-distearoylphosphatidylethanolamine zwitterion  (cytosol)
   Genes: CKAPEBPO_00203

28. aldose reductase (acetol)
   hydroxyacetone + hydron + NADH(2-) -> (R)-propane-1,2-diol + NAD(1-)  (cytosol)
   Genes: CKAPEBPO_04618

29. Phosphatidylserine decarboxylase (n-C16:0)
   Phosphatidylserine (dihexadecanoyl, n-C16:0) + hydron -> carbon dioxide + 1,2-dihexadecanoyl-sn-glycero-3-phosphoethanolamine zwitterion  (cytosol)
   Genes: CKAPEBPO_00203

30. Phosphatidylserine decarboxylase (n-C16:1)
   Phosphatidylserine (dihexadec-9-enoyl, n-C16:1) + hydron -> Phosphatidylethanolamine (dihexadec-9enoyl, n-C16:1) + carbon dioxide  (cytosol)
   Genes: CKAPEBPO_00203

31. Cyclopropane fatty acid synthase (Phosphatidylethanolamine, n-C16:0)
   Phosphatidylethanolamine (dihexadec-9enoyl, n-C16:1) + 2 (S)-S-adenosyl-L-methionine -> Cyclopropane phosphatidylethanolamine (dihexadec-9,10-cyclo-anoyl, n-C16:0 cyclo) + 2 S-adenosyl-L-homocysteine zwitterion + 2 hydron  (cytosol)
   Genes: CKAPEBPO_02162

32. Phosphatidylserine decarboxylase (n-C14:1)
   Phosphatidylserine (ditetradec-7-enoyl, n-C14:1) + hydron -> Phosphatidylethanolamine (ditetradec-7-enoyl, n-C14:1) + carbon dioxide  (cytosol)
   Genes: CKAPEBPO_00203

33. Phosphatidylserine decarboxylase (n-C12:0)
   Phosphatidylserine (didodecanoyl, n-C12:0) + hydron -> Phosphatidylethanolamine (didodecanoyl, n-C12:0) + carbon dioxide  (cytosol)
   Genes: CKAPEBPO_00203

34. CDP-diacylglycerol synthetase (n-C12:0)
   1,2-didodecanoyl-sn-glycerol 3-phosphate + CTP(4-) + hydron -> CDP-1,2-didodecanoylglycerol + diphosphate(3-)  (cytosol)
   Genes: CKAPEBPO_01926

35. Phosphatidylglycerol synthase (n-C12:0)
   CDP-1,2-didodecanoylglycerol + sn-glycerol 3-phosphate(2-) -> Phosphatidylglycerophosphate (didodecanoyl, n-C12:0) + cytidine 5'-monophosphate(2-) + hydron  (cytosol)
   Genes: CKAPEBPO_02433

36. Phosphatidylglycerol phosphate phosphatase (n-C14:0)
   Phosphatidylglycerophosphate (didodecanoyl, n-C12:0) + water -> Phosphatidylglycerol (didodecanoyl, n-C12:0) + hydrogenphosphate  (cytosol)
   Genes: CKAPEBPO_00903 or CKAPEBPO_01787

37. Lysophospholipase L2 (acyltransferase, 2-acyl-glycerophosphoglycerol, n-C12:0)
   2-Acyl-sn-glycero-3-phosphoglycerol (n-C12:0) + Phosphatidylglycerol (didodecanoyl, n-C12:0) -> Acyl phosphatidylglycerol (n-C12:0) + sn-glycero-3-phosphoglycerol(1-)  (cytosol)
   Genes: CKAPEBPO_04442

38. Lysophospholipase L2 (acyltransferase, 2-acyl-glycerophosphoethanolamine, n-C12:0)
   2-Acyl-sn-glycero-3-phosphoethanolamine (n-C12:0) + Phosphatidylglycerol (didodecanoyl, n-C12:0) -> Acyl phosphatidylglycerol (n-C12:0) + glycerophosphatidylethanolamine  (cytosol)
   Genes: CKAPEBPO_04442

39. Glycerophosphodiester phosphodiesterase (Glycerophosphoethanolamine), EC 3.1.4.2, 3.1.4.46
   glycerophosphatidylethanolamine + water -> ethanolaminium(1+) + sn-glycerol 3-phosphate(2-) + hydron  (cytosol)
   Genes: CKAPEBPO_04036

40. Glycerol-3-phosphate acyltransferase (C18:1)
   Cis-octadec-11-enoyl-[acyl-carrier protein] (n-C18:1) + sn-glycerol 3-phosphate(2-) -> 1-octadec-11-enoyl-sn-glycerol 3-phosphate + Acyl carrier protein  (cytosol)
   Genes: CKAPEBPO_01619 and CKAPEBPO_00084

41. 1-octadec-7-enoyl-sn-glycerol 3-phosphate O-acyltransferase (n-C18:1)
   1-octadec-11-enoyl-sn-glycerol 3-phosphate + Cis-octadec-11-enoyl-[acyl-carrier protein] (n-C18:1) -> Acyl carrier protein + 1,2-dioctadec-11-enoyl-sn-glycerol 3-phosphate  (cytosol)
   Genes: CKAPEBPO_03633

42. Phosphatidylglycerol synthase (n-C14:1)
   CDP-1,2-ditetradec-7-enoylglycerol + sn-glycerol 3-phosphate(2-) -> Phosphatidylglycerophosphate (ditetradec-7-enoyl, n-C14:1) + cytidine 5'-monophosphate(2-) + hydron  (cytosol)
   Genes: CKAPEBPO_02433

43. Phosphatidylglycerol phosphate phosphatase (n-C14:1)
   Phosphatidylglycerophosphate (ditetradec-7-enoyl, n-C14:1) + water -> Phosphatidylglycerol (ditetradec-7-enoyl, n-C14:1) + hydrogenphosphate  (cytosol)
   Genes: CKAPEBPO_00903 or CKAPEBPO_01787

44. Lysophospholipase L2 (acyltransferase, 2-acyl-glycerophosphoglycerol, n-C14:1)
   2-Acyl-sn-glycero-3-phosphoglycerol (n-C14:1) + Phosphatidylglycerol (ditetradec-7-enoyl, n-C14:1) -> Acyl phosphatidylglycerol (n-C14:1) + sn-glycero-3-phosphoglycerol(1-)  (cytosol)
   Genes: CKAPEBPO_04442

45. Lysophospholipase L2 (acyltransferase, 2-acyl-glycerophosphoethanolamine, n-C14:1)
   2-Acyl-sn-glycero-3-phosphoethanolamine (n-C14:1) + Phosphatidylglycerol (ditetradec-7-enoyl, n-C14:1) -> Acyl phosphatidylglycerol (n-C14:1) + glycerophosphatidylethanolamine  (cytosol)
   Genes: CKAPEBPO_04442

46. Phosphatidylserine decarboxylase (n-C18:1)
   Phosphatidylserine (dioctadec-11-enoyl, n-C18:1) + hydron -> Phosphatidylethanolamine (dioctadec-11-enoyl, n-C18:1) + carbon dioxide  (cytosol)
   Genes: CKAPEBPO_00203

47. Cyclopropane fatty acid synthase (Phosphatidylethanolamine, n-C18:0)
   Phosphatidylethanolamine (dioctadec-11-enoyl, n-C18:1) + 2 (S)-S-adenosyl-L-methionine -> Cyclopropane phosphatidylethanolamine (dioctadec-11,12-cyclo-anoyl, n-C18:0 cyclo) + 2 S-adenosyl-L-homocysteine zwitterion + 2 hydron  (cytosol)
   Genes: CKAPEBPO_02162

48. Acyl-(acyl carrier protein):phosphate acyltransferase (C14:0)
   Myristoyl-ACP (n-C14:0ACP) + hydron + hydrogenphosphate -> Acyl carrier protein + Tetradecanoyl-phosphate (n-C14:0)  (cytosol)
   Genes: CKAPEBPO_01619 and CKAPEBPO_01615

49. Acyl-phosphate:glycerol-3-phosphate acyltransferase (C14:0)
   Tetradecanoyl-phosphate (n-C14:0) + sn-glycerol 3-phosphate(2-) -> 1-tetradecanoyl-sn-glycerol 3-phosphate + hydron + hydrogenphosphate  (cytosol)
   Genes: CKAPEBPO_03670

50. 1-tetradecanoyl-sn-glycerol 3-phosphate O-acyltransferase (n-C14:0)
   1-tetradecanoyl-sn-glycerol 3-phosphate + Myristoyl-ACP (n-C14:0ACP) -> Acyl carrier protein + 1,2-dimyrsitoylphosphatidate(2-)  (cytosol)
   Genes: CKAPEBPO_03633

51. Phosphatidate phosphatase (n-C14:0)
   water + 1,2-dimyrsitoylphosphatidate(2-) -> 1,2 ditetradecanoylglycerol + hydrogenphosphate  (cytosol)
   Genes: CKAPEBPO_01787

52. diacylglycerol kinase (n-C14:0)
   1,2 ditetradecanoylglycerol + ATP(4-) -> ADP(3-) + hydron + 1,2-dimyrsitoylphosphatidate(2-)  (cytosol)
   Genes: CKAPEBPO_00085

53. Acyl-(acyl carrier protein):phosphate acyltransferase (C14:1)
   Cis-tetradec-7-enoyl-[acyl-carrier protein] (n-C14:1) + hydron + hydrogenphosphate -> Acyl carrier protein + Tetradecanoyl-phosphate (n-C14:1)  (cytosol)
   Genes: CKAPEBPO_01619 and CKAPEBPO_01615

54. Acyl-phosphate:glycerol-3-phosphate acyltransferase (C14:1)
   Tetradecanoyl-phosphate (n-C14:1) + sn-glycerol 3-phosphate(2-) -> 1-tetradec-7-enoyl-sn-glycerol 3-phosphate + hydron + hydrogenphosphate  (cytosol)
   Genes: CKAPEBPO_03670

55. Acyl-(acyl carrier protein):phosphate acyltransferase (C16:1)
   Cis-hexadec-9-enoyl-[acyl-carrier protein] (n-C16:1) + hydron + hydrogenphosphate -> Acyl carrier protein + Hexadecanoyl-phosphate (n-C16:1)  (cytosol)
   Genes: CKAPEBPO_01619 and CKAPEBPO_01615

56. Acyl-phosphate:glycerol-3-phosphate acyltransferase (C16:1)
   Hexadecanoyl-phosphate (n-C16:1) + sn-glycerol 3-phosphate(2-) -> 1-hexadec-9-enoyl-sn-glycerol 3-phosphate + hydron + hydrogenphosphate  (cytosol)
   Genes: CKAPEBPO_03670

57. 1-hexadec-7-enoyl-sn-glycerol 3-phosphate O-acyltransferase (n-C16:1)
   1-hexadec-9-enoyl-sn-glycerol 3-phosphate + Cis-hexadec-9-enoyl-[acyl-carrier protein] (n-C16:1) -> Acyl carrier protein + 1,2-dihexadec-9-enoyl-sn-glycerol 3-phosphate  (cytosol)
   Genes: CKAPEBPO_03633

58. Acyl-(acyl carrier protein):phosphate acyltransferase (C18:0)
   Octadecanoyl-ACP (n-C18:0ACP) + hydron + hydrogenphosphate -> Acyl carrier protein + Octadecanoyl-phosphate (n-C18:0)  (cytosol)
   Genes: CKAPEBPO_01619 and CKAPEBPO_01615

59. Acyl-phosphate:glycerol-3-phosphate acyltransferase (C18:0)
   Octadecanoyl-phosphate (n-C18:0) + sn-glycerol 3-phosphate(2-) -> 1-stearoyl-sn-glycero-3-phosphate(2-) + hydron + hydrogenphosphate  (cytosol)
   Genes: CKAPEBPO_03670

60. 1-octadecanoyl-sn-glycerol 3-phosphate O-acyltransferase (n-C18:0)
   1-stearoyl-sn-glycero-3-phosphate(2-) + Octadecanoyl-ACP (n-C18:0ACP) -> Acyl carrier protein + 1,2-dioctadecanoyl-sn-glycerol 3-phosphate  (cytosol)
   Genes: CKAPEBPO_03633

61. Phosphatidate phosphatase (n-C18:0)
   1,2-dioctadecanoyl-sn-glycerol 3-phosphate + water -> 1,2-dioctadecanoyl-sn-glycerol + hydrogenphosphate  (cytosol)
   Genes: CKAPEBPO_01787

62. Diacylglycerol kinase (n-C18:0)
   1,2-dioctadecanoyl-sn-glycerol + ATP(4-) -> 1,2-dioctadecanoyl-sn-glycerol 3-phosphate + ADP(3-) + hydron  (cytosol)
   Genes: CKAPEBPO_00085

63. Acyl-(acyl carrier protein):phosphate acyltransferase (C12:0)
   Dodecanoyl-ACP (n-C12:0ACP) + hydron + hydrogenphosphate -> Acyl carrier protein + Dodecanoly-phosphate (n-C12:0)  (cytosol)
   Genes: CKAPEBPO_01619 and CKAPEBPO_01615

64. Acyl-phosphate:glycerol-3-phosphate acyltransferase (C12:0)
   Dodecanoly-phosphate (n-C12:0) + sn-glycerol 3-phosphate(2-) -> 1-lauroyl-sn-glycerol 3-phosphate(2-) + hydron + hydrogenphosphate  (cytosol)
   Genes: CKAPEBPO_03670

65. 1-tetradecanoyl-sn-glycerol 3-phosphate O-acyltransferase (n-C12:0)
   1-lauroyl-sn-glycerol 3-phosphate(2-) + Dodecanoyl-ACP (n-C12:0ACP) -> Acyl carrier protein + 1,2-didodecanoyl-sn-glycerol 3-phosphate  (cytosol)
   Genes: CKAPEBPO_03633

66. Phosphatidate phosphatase (n-C12:0)
   1,2-didodecanoyl-sn-glycerol 3-phosphate + water -> 1,2-dilauroyl-sn-glycerol + hydrogenphosphate  (cytosol)
   Genes: CKAPEBPO_01787

67. Diacylglycerol kinase (n-C12:0)
   1,2-dilauroyl-sn-glycerol + ATP(4-) -> 1,2-didodecanoyl-sn-glycerol 3-phosphate + ADP(3-) + hydron  (cytosol)
   Genes: CKAPEBPO_00085

68. Acyl-(acyl carrier protein):phosphate acyltransferase (C16:0)
   Palmitoyl-ACP (n-C16:0ACP) + hydron + hydrogenphosphate -> Acyl carrier protein + Hexadecanoyl-phosphate (n-C16:0)  (cytosol)
   Genes: CKAPEBPO_01619 and CKAPEBPO_01615

69. Acylphosphatase (C16:0)
   Hexadecanoyl-phosphate (n-C16:0) + water -> 2 hydron + hexadecanoate + hydrogenphosphate  (cytosol)
   Genes: CKAPEBPO_01495

70. Acyl-(acyl carrier protein):phosphate acyltransferase (C18:1)
   Cis-octadec-11-enoyl-[acyl-carrier protein] (n-C18:1) + hydron + hydrogenphosphate -> Acyl carrier protein + Octadecanoyl-phosphate (n-C18:1)  (cytosol)
   Genes: CKAPEBPO_01619 and CKAPEBPO_01615

71. Acyl-phosphate:glycerol-3-phosphate acyltransferase (C18:1)
   Octadecanoyl-phosphate (n-C18:1) + sn-glycerol 3-phosphate(2-) -> 1-octadec-11-enoyl-sn-glycerol 3-phosphate + hydron + hydrogenphosphate  (cytosol)
   Genes: CKAPEBPO_03670

72. Acylphosphatase (C18:1)
   Octadecanoyl-phosphate (n-C18:1) + water -> 2 hydron + oleate + hydrogenphosphate  (cytosol)
   Genes: CKAPEBPO_01495

73. 2-acyl-glycerophospho-glycerol acyltransferase (n-C18:1)
   2-Acyl-sn-glycero-3-phosphoglycerol (n-C18:1) + ATP(4-) + oleate -> Phosphatidylglycerol (dioctadec-11-enoyl, n-C18:1) + adenosine 5'-monophosphate(2-) + diphosphate(3-)  (cytosol)
   Genes: CKAPEBPO_03365

74. Lysophospholipase L2 (acyltransferase, 2-acyl-glycerophosphoglycerol, n-C18:1)
   2-Acyl-sn-glycero-3-phosphoglycerol (n-C18:1) + Phosphatidylglycerol (dioctadec-11-enoyl, n-C18:1) -> Acyl phosphatidylglycerol (n-C18:1) + sn-glycero-3-phosphoglycerol(1-)  (cytosol)
   Genes: CKAPEBPO_04442

75. Lysophospholipase L2 (acyltransferase, 2-acyl-glycerophosphoethanolamine, n-C18:1)
   2-Acyl-sn-glycero-3-phosphoethanolamine (n-C18:1) + Phosphatidylglycerol (dioctadec-11-enoyl, n-C18:1) -> Acyl phosphatidylglycerol (n-C18:1) + glycerophosphatidylethanolamine  (cytosol)
   Genes: CKAPEBPO_04442

76. Cyclopropane fatty acid synthase (Phosphatidylglycerol, n-C18:0)
   Phosphatidylglycerol (dioctadec-11-enoyl, n-C18:1) + 2 (S)-S-adenosyl-L-methionine -> Cyclopropane phosphatidylglycerol (dioctadec-11,12-cyclo-anoyl, n-C18:0 cyclo) + 2 S-adenosyl-L-homocysteine zwitterion + 2 hydron  (cytosol)
   Genes: CKAPEBPO_02162

77. 2-acyl-glycerophospho-ethanolamine acyltransferase (n-C18:1)
   2-Acyl-sn-glycero-3-phosphoethanolamine (n-C18:1) + ATP(4-) + oleate -> Phosphatidylethanolamine (dioctadec-11-enoyl, n-C18:1) + adenosine 5'-monophosphate(2-) + diphosphate(3-)  (cytosol)
   Genes: CKAPEBPO_03365

78. 2-acyl-glycerophospho-ethanolamine acyltransferase (n-C16:0), EC 2.3.1.40
   2-hexadecanoyl-sn-glycero-3-phosphoethanolamine zwitterion + ATP(4-) + hexadecanoate -> adenosine 5'-monophosphate(2-) + 1,2-dihexadecanoyl-sn-glycero-3-phosphoethanolamine zwitterion + diphosphate(3-)  (cytosol)
   Genes: CKAPEBPO_03365

79. 2-acyl-glycerophospho-glycerol acyltransferase (n-C16:0)
   2-Acyl-sn-glycero-3-phosphoglycerol (n-C16:0) + ATP(4-) + hexadecanoate -> Phosphatidylglycerol (dihexadecanoyl, n-C16:0) + adenosine 5'-monophosphate(2-) + diphosphate(3-)  (cytosol)
   Genes: CKAPEBPO_03365

80. Lysophospholipase L2 (acyltransferase, 2-acyl-glycerophosphoglycerol, n-C16:0)
   2-Acyl-sn-glycero-3-phosphoglycerol (n-C16:0) + Phosphatidylglycerol (dihexadecanoyl, n-C16:0) -> Acyl phosphatidylglycerol (n-C16:0) + sn-glycero-3-phosphoglycerol(1-)  (cytosol)
   Genes: CKAPEBPO_04442

81. Lysophospholipase L2 (acyltransferase, 2-acyl-glycerophosphoethanolamine, n-C16:0)
   2-hexadecanoyl-sn-glycero-3-phosphoethanolamine zwitterion + Phosphatidylglycerol (dihexadecanoyl, n-C16:0) -> Acyl phosphatidylglycerol (n-C16:0) + glycerophosphatidylethanolamine  (cytosol)
   Genes: CKAPEBPO_04442

82. Acyl-phosphate:glycerol-3-phosphate acyltransferase (C16:0)
   Hexadecanoyl-phosphate (n-C16:0) + sn-glycerol 3-phosphate(2-) -> 1-palmitoyl-sn-glycerol 3-phosphate(2-) + hydron + hydrogenphosphate  (cytosol)
   Genes: CKAPEBPO_03670

83. 1-hexadecanoyl-sn-glycerol 3-phosphate O-acyltransferase (n-C16:0)
   1-palmitoyl-sn-glycerol 3-phosphate(2-) + Palmitoyl-ACP (n-C16:0ACP) -> Acyl carrier protein + 1,2-dihexadecanoyl-sn-glycerol-3-phosphate(2-)  (cytosol)
   Genes: CKAPEBPO_03633

84. Phosphatidate phosphatase (n-C16:0), EC 3.1.3.4
   water + 1,2-dihexadecanoyl-sn-glycerol-3-phosphate(2-) -> 1,2-dipalmitoyl-sn-glycerol + hydrogenphosphate  (cytosol)
   Genes: CKAPEBPO_01787

85. diacylglycerol kinase (n-C16:0), EC 2.7.1.107
   1,2-dipalmitoyl-sn-glycerol + ATP(4-) -> ADP(3-) + hydron + 1,2-dihexadecanoyl-sn-glycerol-3-phosphate(2-)  (cytosol)
   Genes: CKAPEBPO_00085

86. Acylphosphatase (C12:0)
   Dodecanoly-phosphate (n-C12:0) + water -> dodecanoate + 2 hydron + hydrogenphosphate  (cytosol)
   Genes: CKAPEBPO_01495

87. 2-acyl-glycerophospho-ethanolamine acyltransferase (n-C12:0)
   2-Acyl-sn-glycero-3-phosphoethanolamine (n-C12:0) + ATP(4-) + dodecanoate -> Phosphatidylethanolamine (didodecanoyl, n-C12:0) + adenosine 5'-monophosphate(2-) + diphosphate(3-)  (cytosol)
   Genes: CKAPEBPO_03365

88. 2-acyl-glycerophospho-glycerol acyltransferase (n-C12:0)
   2-Acyl-sn-glycero-3-phosphoglycerol (n-C12:0) + ATP(4-) + dodecanoate -> Phosphatidylglycerol (didodecanoyl, n-C12:0) + adenosine 5'-monophosphate(2-) + diphosphate(3-)  (cytosol)
   Genes: CKAPEBPO_03365

89. Acylphosphatase (C18:0)
   Octadecanoyl-phosphate (n-C18:0) + water -> 2 hydron + octadecanoate + hydrogenphosphate  (cytosol)
   Genes: CKAPEBPO_01495

90. 2-acyl-glycerophospho-glycerol acyltransferase (n-C18:0)
   2-Acyl-sn-glycero-3-phosphoglycerol (n-C18:0) + ATP(4-) + octadecanoate -> Phosphatidylglycerol (dioctadecanoyl, n-C18:0) + adenosine 5'-monophosphate(2-) + diphosphate(3-)  (cytosol)
   Genes: CKAPEBPO_03365

91. Lysophospholipase L2 (acyltransferase, 2-acyl-glycerophosphoethanolamine, n-C18:0)
   2-octadecanoyl-sn-glycero-3-phosphoethanolamine + Phosphatidylglycerol (dioctadecanoyl, n-C18:0) -> Acyl phosphatidylglycerol (n-C18:0) + glycerophosphatidylethanolamine  (cytosol)
   Genes: CKAPEBPO_04442

92. 2-acyl-glycerophospho-ethanolamine acyltransferase (n-C18:0), EC 2.3.1.40
   2-octadecanoyl-sn-glycero-3-phosphoethanolamine + ATP(4-) + octadecanoate -> adenosine 5'-monophosphate(2-) + 1,2-distearoylphosphatidylethanolamine zwitterion + diphosphate(3-)  (cytosol)
   Genes: CKAPEBPO_03365

93. Acylphosphatase (C16:1)
   Hexadecanoyl-phosphate (n-C16:1) + water -> 2 hydron + palmitoleate + hydrogenphosphate  (cytosol)
   Genes: CKAPEBPO_01495

94. 2-acyl-glycerophospho-ethanolamine acyltransferase (n-C16:1)
   2-Acyl-sn-glycero-3-phosphoethanolamine (n-C16:1) + ATP(4-) + palmitoleate -> Phosphatidylethanolamine (dihexadec-9enoyl, n-C16:1) + adenosine 5'-monophosphate(2-) + diphosphate(3-)  (cytosol)
   Genes: CKAPEBPO_03365

95. 2-acyl-glycerophospho-glycerol acyltransferase (n-C16:1)
   2-Acyl-sn-glycero-3-phosphoglycerol (n-C16:1) + ATP(4-) + palmitoleate -> Phosphatidylglycerol (dihexadec-9-enoyl, n-C16:1) + adenosine 5'-monophosphate(2-) + diphosphate(3-)  (cytosol)
   Genes: CKAPEBPO_03365

96. Lysophospholipase L2 (acyltransferase, 2-acyl-glycerophosphoglycerol, n-C16:1)
   2-Acyl-sn-glycero-3-phosphoglycerol (n-C16:1) + Phosphatidylglycerol (dihexadec-9-enoyl, n-C16:1) -> Acyl phosphatidylglycerol (n-C16:1) + sn-glycero-3-phosphoglycerol(1-)  (cytosol)
   Genes: CKAPEBPO_04442

97. Cyclopropane fatty acid synthase (Phosphatidylglycerol, n-C16:0)
   Phosphatidylglycerol (dihexadec-9-enoyl, n-C16:1) + 2 (S)-S-adenosyl-L-methionine -> Cyclopropane phosphatidylglycerol (dihexadec-9,10-cyclo-anoyl, n-C16:0 cyclo) + 2 S-adenosyl-L-homocysteine zwitterion + 2 hydron  (cytosol)
   Genes: CKAPEBPO_02162

98. Lysophospholipase L2 (acyltransferase, 2-acyl-glycerophosphoethanolamine, n-C16:1)
   2-Acyl-sn-glycero-3-phosphoethanolamine (n-C16:1) + Phosphatidylglycerol (dihexadec-9-enoyl, n-C16:1) -> Acyl phosphatidylglycerol (n-C16:1) + glycerophosphatidylethanolamine  (cytosol)
   Genes: CKAPEBPO_04442

99. Acylphosphatase (C14:1)
   Tetradecanoyl-phosphate (n-C14:1) + water -> 2 hydron + hydrogenphosphate + myristoleate  (cytosol)
   Genes: CKAPEBPO_01495

100. 2-acyl-glycerophospho-ethanolamine acyltransferase (n-C14:1)
   2-Acyl-sn-glycero-3-phosphoethanolamine (n-C14:1) + ATP(4-) + myristoleate -> Phosphatidylethanolamine (ditetradec-7-enoyl, n-C14:1) + adenosine 5'-monophosphate(2-) + diphosphate(3-)  (cytosol)
   Genes: CKAPEBPO_03365

101. 2-acyl-glycerophospho-glycerol acyltransferase (n-C14:1)
   2-Acyl-sn-glycero-3-phosphoglycerol (n-C14:1) + ATP(4-) + myristoleate -> Phosphatidylglycerol (ditetradec-7-enoyl, n-C14:1) + adenosine 5'-monophosphate(2-) + diphosphate(3-)  (cytosol)
   Genes: CKAPEBPO_03365

102. Acylphosphatase (C14:0)
   Tetradecanoyl-phosphate (n-C14:0) + water -> 2 hydron + hydrogenphosphate + tetradecanoate  (cytosol)
   Genes: CKAPEBPO_01495

103. 2-acyl-glycerophospho-ethanolamine acyltransferase (n-C14:0)
   PE(0:0/14:0) + ATP(4-) + tetradecanoate -> Phosphatidylethanolamine (ditetradecanoyl, n-C14:0) + adenosine 5'-monophosphate(2-) + diphosphate(3-)  (cytosol)
   Genes: CKAPEBPO_03365

104. 2-acyl-glycerophospho-glycerol acyltransferase (n-C14:0)
   2-Acyl-sn-glycero-3-phosphoglycerol (n-C14:0) + ATP(4-) + tetradecanoate -> Phosphatidylglycerol (ditetradecanoyl, n-C14:0) + adenosine 5'-monophosphate(2-) + diphosphate(3-)  (cytosol)
   Genes: CKAPEBPO_03365

105. Lysophospholipase L2 (acyltransferase, 2-acyl-glycerophosphoglycerol, n-C14:0)
   2-Acyl-sn-glycero-3-phosphoglycerol (n-C14:0) + Phosphatidylglycerol (ditetradecanoyl, n-C14:0) -> Acyl phosphatidylglycerol (n-C14:0) + sn-glycero-3-phosphoglycerol(1-)  (cytosol)
   Genes: CKAPEBPO_04442

106. Lysophospholipase L2 (acyltransferase, 2-acyl-glycerophosphoethanolamine, n-C14:0)
   PE(0:0/14:0) + Phosphatidylglycerol (ditetradecanoyl, n-C14:0) -> Acyl phosphatidylglycerol (n-C14:0) + glycerophosphatidylethanolamine  (cytosol)
   Genes: CKAPEBPO_04442

107. Glycerol-3-phosphate acyltransferase (C14:0)
   Myristoyl-ACP (n-C14:0ACP) + sn-glycerol 3-phosphate(2-) -> 1-tetradecanoyl-sn-glycerol 3-phosphate + Acyl carrier protein  (cytosol)
   Genes: CKAPEBPO_01619 and CKAPEBPO_00084

108. Glycerol-3-phosphate acyltransferase (C16:0)
   Palmitoyl-ACP (n-C16:0ACP) + sn-glycerol 3-phosphate(2-) -> 1-palmitoyl-sn-glycerol 3-phosphate(2-) + Acyl carrier protein  (cytosol)
   Genes: CKAPEBPO_01619 and CKAPEBPO_00084

109. Glycerol-3-phosphate acyltransferase (C16:1)
   Cis-hexadec-9-enoyl-[acyl-carrier protein] (n-C16:1) + sn-glycerol 3-phosphate(2-) -> 1-hexadec-9-enoyl-sn-glycerol 3-phosphate + Acyl carrier protein  (cytosol)
   Genes: CKAPEBPO_01619 and CKAPEBPO_00084

110. Phosphatidylglycerol synthase (n-C16:0)
   CDP-dipalmitoyl-sn-glycerol(2-) + sn-glycerol 3-phosphate(2-) -> Phosphatidylglycerophosphate (dihexadecanoyl, n-C16:0) + cytidine 5'-monophosphate(2-) + hydron  (cytosol)
   Genes: CKAPEBPO_02433

111. Phosphatidylglycerol phosphate phosphatase (n-C16:0)
   Phosphatidylglycerophosphate (dihexadecanoyl, n-C16:0) + water -> Phosphatidylglycerol (dihexadecanoyl, n-C16:0) + hydrogenphosphate  (cytosol)
   Genes: CKAPEBPO_00903 or CKAPEBPO_01787

112. Phosphatidylglycerol synthase (n-C16:1)
   CDP-1,2-dihexadec-9-enoylglycerol + sn-glycerol 3-phosphate(2-) -> Phosphatidylglycerophosphate (dihexadec-9-enoyl, n-C16:1) + cytidine 5'-monophosphate(2-) + hydron  (cytosol)
   Genes: CKAPEBPO_02433

113. Phosphatidylglycerol phosphate phosphatase (n-C16:1)
   Phosphatidylglycerophosphate (dihexadec-9-enoyl, n-C16:1) + water -> Phosphatidylglycerol (dihexadec-9-enoyl, n-C16:1) + hydrogenphosphate  (cytosol)
   Genes: CKAPEBPO_00903 or CKAPEBPO_01787

114. Phosphatidylglycerol synthase (n-C14:0)
   CDP-1,2-ditetradecanoylglycerol + sn-glycerol 3-phosphate(2-) -> Phosphatidylglycerophosphate (ditetradecanoyl, n-C14:0) + cytidine 5'-monophosphate(2-) + hydron  (cytosol)
   Genes: CKAPEBPO_02433

115. Phosphatidylglycerol phosphate phosphatase (n-C14:0)
   Phosphatidylglycerophosphate (ditetradecanoyl, n-C14:0) + water -> Phosphatidylglycerol (ditetradecanoyl, n-C14:0) + hydrogenphosphate  (cytosol)
   Genes: CKAPEBPO_00903 or CKAPEBPO_01787

116. Phosphatidylglycerol synthase (n-C18:1)
   CDP-1,2-dioctadec-11-enoylglycerol + sn-glycerol 3-phosphate(2-) -> Phosphatidylglycerophosphate (dioctadec-11-enoyl, n-C18:1) + cytidine 5'-monophosphate(2-) + hydron  (cytosol)
   Genes: CKAPEBPO_02433

117. Phosphatidylglycerol phosphate phosphatase (n-C18:1)
   Phosphatidylglycerophosphate (dioctadec-11-enoyl, n-C18:1) + water -> Phosphatidylglycerol (dioctadec-11-enoyl, n-C18:1) + hydrogenphosphate  (cytosol)
   Genes: CKAPEBPO_01787 or CKAPEBPO_00903

118. Glycerol-3-phosphate acyltransferase (C18:0)
   Octadecanoyl-ACP (n-C18:0ACP) + sn-glycerol 3-phosphate(2-) -> 1-stearoyl-sn-glycero-3-phosphate(2-) + Acyl carrier protein  (cytosol)
   Genes: CKAPEBPO_01619 and CKAPEBPO_00084

119. Glycerol-3-phosphate acyltransferase (C12:0)
   Dodecanoyl-ACP (n-C12:0ACP) + sn-glycerol 3-phosphate(2-) -> 1-lauroyl-sn-glycerol 3-phosphate(2-) + Acyl carrier protein  (cytosol)
   Genes: CKAPEBPO_01619 and CKAPEBPO_00084

120. CDP-Diacylglycerol pyrophostatase (n-C12:0)
   CDP-1,2-didodecanoylglycerol + water -> 1,2-didodecanoyl-sn-glycerol 3-phosphate + cytidine 5'-monophosphate(2-) + 2 hydron  (cytosol)
   Genes: CKAPEBPO_04587

Subsystem: Glycerophospholipid Metabolism